Clostridium_cellulosi_CS-4-4_SEED_model (LuisSoares/MMinte): Folate biosynthesis
Organism: [Clostridium] cellulosi
12 reactions and 10 genes.
The model file names no subsystems; reactions are grouped by the subsystem or pathway that their identifiers have in BiGG, VMH, KEGG or MetaCyc, so a group may be only a fragment of its pathway.

reaction | equation | compartment | EC | gene rule | PMID
rxn01257_c0: chorismate:L-glutamine aminotransferase | L-Glutamine + Chorismate <=> L-Glutamate + ADC | cytosol_0 | 2.6.1.85 | fig|1367212.3.peg.3923 or fig|1367212.3.peg.2175 | -
rxn01603_c0: 7,8-dihydropteroate:L-glutamate ligase (ADP-forming) | ATP + L-Glutamate + Dihydropteroate => ADP + Phosphate + H+ + Dihydrofolate | cytosol_0 | 6.3.2.12, 6.3.2.17 | (fig|1367212.3.peg.4354 or fig|1367212.3.peg.70) and (fig|1367212.3.peg.4354 or fig|1367212.3.peg.70) | -
rxn00689_c0: Tetrahydrofolate:L-glutamate gamma-ligase (ADP-forming) | ATP + L-Glutamate + Tetrahydrofolate => ADP + Phosphate + H+ + THF-L-glutamate | cytosol_0 | 6.3.2.17 | (fig|1367212.3.peg.4354 or fig|1367212.3.peg.70) and (fig|1367212.3.peg.4354 or fig|1367212.3.peg.70) | -
rxn00302_c0: GTP 8 9 hydrolase | H2O + GTP => Formamidopyrimidine nucleoside triphosphate | cytosol_0 | 3.5.4.16 | fig|1367212.3.peg.4331 | -
rxn03419_c0: formamidopyrimidine nucleoside triphosphate amidohydrolase | H2O + Formamidopyrimidine nucleoside triphosphate <=> Formate + H+ + 2,5-Diaminopyrimidine nucleoside triphosphate | cytosol_0 | 3.5.4.16 | fig|1367212.3.peg.4331 | -
rxn03421_c0: 2 5 Diaminopyrimidine nucleoside triphosphate mutase | 2,5-Diaminopyrimidine nucleoside triphosphate <=> 2,5-Diamino-6-(5'-triphosphoryl-3',4'-trihydroxy-2'-oxopentyl)- amino-4-oxopyrimidine | cytosol_0 | 3.5.4.16 | fig|1367212.3.peg.4331 | -
rxn03174_c0: 2 Amino 4 hydroxy 6 erythro 1 2 3 trihydroxypropyl dihydropteridine triphosphate hydrolase | 2,5-Diamino-6-(5'-triphosphoryl-3',4'-trihydroxy-2'-oxopentyl)- amino-4-oxopyrimidine => H2O + 7,8-Dihydroneopterin 3'-triphosphate | cytosol_0 | 3.5.4.16 | fig|1367212.3.peg.4331 | -
rxn03167_c0: 2 Amino 4 hydroxy 6 erythro 1 2 3 trihydroxypropyl dihydropteridine triphosphate phosphohydrolase alkaline optimum | 3 H2O + 7,8-Dihydroneopterin 3'-triphosphate => 3 Phosphate + 3 H+ + Dihydroneopterin | cytosol_0 | 3.1.3.1 | fig|1367212.3.peg.3974 or fig|1367212.3.peg.5147 | -
rxn02504_c0: 2 amino 4 hydroxy 6 D erythro 1 2 3 trihydroxypropyl 7 8 dihydropteridine glycolaldehyde lyase | Dihydroneopterin <=> Glycolaldehyde + 6-hydroxymethyl dihydropterin | cytosol_0 | 4.1.2.25 | fig|1367212.3.peg.5145 | -
rxn02503_c0: ATP 2 amino 4 hydroxy 6 hydroxymethyl 7 8 dihydropteridine 6 pyrophosphotransferase | ATP + 6-hydroxymethyl dihydropterin <=> AMP + H+ + 2-Amino-4-hydroxy-6-hydroxymethyl-7-8-dihydropteridinediphosphate | cytosol_0 | 2.7.6.3 | fig|1367212.3.peg.5144 | -
rxn02201_c0: 2 amino 4 hydroxy 6 hydroxymethyl 7 8 dihydropteridine diphosphate 4 aminobenzoate 2 amino 4 hydroxydihydropteridine 6 methenyltransferase | ABEE + 2-Amino-4-hydroxy-6-hydroxymethyl-7-8-dihydropteridinediphosphate => PPi + H+ + Dihydropteroate | cytosol_0 | 2.5.1.15 | fig|1367212.3.peg.5146 | -
rxn02200_c0: 2 amino 4 hydroxy 6 hydroxymethyl 7 8 dihydropteridine 4 aminobenzoate 2 amino 4 hydroxydihydropteridine 6 methenyltransferase | ABEE + 6-hydroxymethyl dihydropterin <=> H2O + Dihydropteroate | cytosol_0 | 2.5.1.15 | fig|1367212.3.peg.5146 | -

Genes: fig|1367212.3.peg.5146, fig|1367212.3.peg.5145, fig|1367212.3.peg.4331, fig|1367212.3.peg.5144, fig|1367212.3.peg.3974, fig|1367212.3.peg.5147, fig|1367212.3.peg.3923, fig|1367212.3.peg.2175, fig|1367212.3.peg.4354, fig|1367212.3.peg.70